Tetracycline biosynthesis in Bordetella avium (strain 197N)
Subsystem of Path2Models BMID000000141801, a genome-scale metabolic model of Bordetella avium (strain 197N). It holds 1 reaction and 5 genes.
The model assigns no subsystems; reactions are grouped by the KEGG pathway of their KEGG reaction, so a group may be only a fragment of its pathway. Arrows are two-way because the pipeline did not curate directions.

reaction | equation | compartment | EC | gene rule | PMID
MNXR358_i: Acetyl-CoA:carbon-dioxide ligase (ADP-forming) | H(+) + malonyl-CoA(5-) + ADP + phosphate <-> acetyl-CoA(4-) + ATP + bicarbonate | intracellular | 6.4.1.2 | BAV1104 or BAV2560 or BAV2996 or BAV2997 or BAV3299 | -

Genes: BAV1104, BAV2560, BAV2996, BAV2997, BAV3299